Lysine metabolism in Pseudomonas stutzeri DSM 4166
Subsystem of AGORA2 Pseudomonas stutzeri DSM 4166, a genome-scale metabolic model of Pseudomonas stutzeri DSM 4166, version 2.01. It holds 13 reactions and 12 genes.
Reactions are grouped by the subsystem they have in other AGORA2 strains.

1. 4-hydroxy-tetrahydrodipicolinate synthase (4HTHDS)
   L-Aspartate 4-semialdehyde + Pyruvate ⇌ 4-hydroxy-tetrahydrodipicolinate + H2O + H+  (cytoplasm)
   Genes: 996285.3.2911.peg

2. 4-hydroxy-tetrahydrodipicolinate reductase (4HTHDR)
   4-hydroxy-tetrahydrodipicolinate + H+ + NADH ⇌ H2O + NAD+ + 2,3,4,5-Tetrahydrodipicolinate  (cytoplasm)
   Genes: 996285.3.3492.peg

3. Dihydrodipicolinate reductase (NADPH), reversible (DHDPRyr), EC 1.3.1.26
   2,3-Dihydrodipicolinate + H+ + NADPH ⇌ NADP+ + 2,3,4,5-Tetrahydrodipicolinate  (cytoplasm)

4. 2,3,4,5-Tetrahydrodipicolinate conversion to L-2-Amino-6-oxopimelate (spontaneous) (L2A6OD2s)
   H2O + H+ + 2,3,4,5-Tetrahydrodipicolinate → L-2-Amino-6-oxopimelate  (cytoplasm)

5. tetrahydrodipicolinate succinylase (THDPS), EC 2.3.1.117
   H2O + Succinyl-CoA + 2,3,4,5-Tetrahydrodipicolinate → CoA + N-Succinyl-2-L-amino-6-oxoheptanedioate  (cytoplasm)
   Genes: 996285.3.2976.peg

6. succinyldiaminopimelate transaminase (SDPTA), EC 2.6.1.17
   2-Oxoglutarate + N-Succinyl-LL-2,6-diaminoheptanedioate ⇌ L-glutamate + N-Succinyl-2-L-amino-6-oxoheptanedioate  (cytoplasm)
   Genes: 996285.3.2971_9.peg

7. Lysine biosynthesis AAA pathway 2/AcetylCoA to Lysine (ACCOALYS2)
   N2-Acetyl-L-aminoadipyl-delta-phosphate + NADPH → N2-Acetyl-L-aminoadipate semialdehyde + NADP+ + phosphate  (cytoplasm)
   Genes: g.3863.peg.551 or g.3863.peg.578

8. N-acetyl-L,L-diaminopimelate deacetylase (DAPDA), EC 3.5.1.47
   H2O + N6-Acetyl-LL-2,6-diaminoheptanedioate ⇌ LL-2,6-Diaminoheptanedioate + Acetate  (cytoplasm)
   Genes: 996285.3.572_17.peg

9. diaminopimelate decarboxylase (DAPDC), EC 4.1.1.20
   meso-2,6-Diaminoheptanedioate + H+ → CO2 + L-lysine  (cytoplasm)
   Genes: 996285.3.1086_22.peg

10. lysine decarboxylase (LYSDC), EC 4.1.1.18
   H+ + L-lysine → 1,5-Diaminopentane + CO2  (cytoplasm)
   Genes: g.3863.peg.1505

11. homocitrate synthase (HCITS), EC 2.3.3.14
   Acetyl-CoA + 2-Oxoglutarate + H2O → CoA + H+ + Homocitrate  (cytoplasm)
   Genes: g.3863.peg.905

12. glutarate-semialdehyde:NAD+ oxidoreductase (OXPTNDH), EC 1.2.1.20
   H2O + NAD+ + 5-Oxopentanoate ⇌ Glutarate + 2 H+ + NADH  (cytoplasm)
   Genes: g.3863.peg.611

13. succinyl-diaminopimelate desuccinylase (SDPDS), EC 3.5.1.18
   H2O + N-Succinyl-LL-2,6-diaminoheptanedioate → LL-2,6-Diaminoheptanedioate + Succinate  (cytoplasm)
   Genes: 996285.3.2816.peg